One subsystem of 116085.174 (emmamglass/ProbioticsAndWomensHealth), a genome-scale metabolic model of Pseudocoprococcus catus: 14 reactions and 13 genes.
The model file names no subsystems; reactions are grouped by the subsystem or pathway that their identifiers have in BiGG, VMH, KEGG or MetaCyc, so a group may be only a fragment of its pathway.
The model names genes by KEGG entries, such as cct:CC1_17890. These are probably homologs, not this organism's own genes.

- 5-Formyltetrahydrofolate + ATP → ADP + Phosphate + 5-10-Methenyltetrahydrofolate in the cytosol. 5-Formyltetrahydrofolate Cyclo-Ligase (EC 6.3.3.2), encoded by cct:CC1_17890 or rum:CK1_06990.
- 2 H+ + Tetrahydrofolate + N-Formyl-GAR ⇌ 5-10-Methenyltetrahydrofolate + GAR + H2O in the cytosol. N2-Formyl-N1-(5-phospho-D-ribosyl)glycinamide formyltransferase (EC 2.1.2.2), encoded by cct:CC1_29320.
- H+ + 10-Formyltetrahydrofolate ⇌ H2O + 5-10-Methenyltetrahydrofolate in the cytosol. Methenyltetrahydrofolate Cyclohydrolase (EC 3.5.4.9), encoded by cct:CC1_19980.
- NADPH + 5-10-Methenyltetrahydrofolate ⇌ NADP + 5-10-Methylenetetrahydrofolate in the cytosol. Methylenetetrahydrofolate Dehydrogenase (Nadp+) (EC 1.5.1.5), encoded by cct:CC1_19980.
- NADH + H+ + 5-10-Methylenetetrahydrofolate ⇌ NAD + 5-Methyltetrahydrofolate in the cytosol. 5-Methyltetrahydrofolate:Nad+ Oxidoreductase (EC 1.5.1.20), encoded by gpa:GPA_07170.
- NADPH + H+ + 5-10-Methylenetetrahydrofolate ⇌ NADP + 5-Methyltetrahydrofolate in the cytosol. 5,10-methylenetetrahydrofolate reductase (FADH)-(NADP) (EC 1.5.1.20), encoded by gpa:GPA_07170.
- 10-Formyltetrahydrofolate + L-Methionyl-tRNA ⇌ Tetrahydrofolate + N-Formylmethionyl-tRNA + H+ in the cytosol. 10-Formyltetrahydrofolate:L-methionyl-tRNA N-formyltransferase (EC 2.1.2.9), encoded by cct:CC1_25070 or tmr:Tmar_0918 or exm:U719_10860 or srb:P148_SR1C001G0826.
- Folate + 2 NADPH + 2 H+ ⇌ 2 NADP + Tetrahydrofolate in the cytosol. 5,6,7,8-Tetrahydrofolate:Nadp+ Oxidoreductase (EC 1.5.1.3), encoded by magq:MGMAQ_1565 or cct:CC1_24950.
- NADP + Tetrahydrofolate ⇌ NADPH + H+ + Dihydrofolate in the cytosol. 5,6,7,8-tetrahydrofolate:NADP+ oxidoreductase (EC 1.5.1.3), encoded by magq:MGMAQ_1565 or cct:CC1_24950.
- NAD + Dihydrofolate ⇌ NADH + H+ + Folate in the cytosol. Dihydrofolate:NAD+ oxidoreductase (EC 1.5.1.3), encoded by magq:MGMAQ_1565 or cct:CC1_24950.
- 2 NAD + Tetrahydrofolate ⇌ 2 NADH + 2 H+ + Folate in the cytosol. 5,6,7,8-Tetrahydrofolate:NAD+ oxidoreductase (EC 1.5.1.3), encoded by magq:MGMAQ_1565 or cct:CC1_24950.
- NADP + Dihydrofolate ⇌ NADPH + H+ + Folate in the cytosol. Dihydrofolate:NADP+ oxidoreductase (EC 1.5.1.3), encoded by magq:MGMAQ_1565 or cct:CC1_24950.
- NADH + H+ + Dihydrofolate ⇌ NAD + Tetrahydrofolate in the cytosol. 5,6,7,8-Tetrahydrofolate:NAD+ oxidoreductase (EC 1.5.1.3), encoded by magq:MGMAQ_1565 or cct:CC1_24950.
- ATP + Formate + Tetrahydrofolate ⇌ ADP + Phosphate + 10-Formyltetrahydrofolate in the cytosol. Formate--Tetrahydrofolate Ligase (EC 6.3.4.3), encoded by asac:ATHSA_0965 or cct:CC1_19990.

Subsystem: One carbon pool by folate